A KEGG organism pathway
Organism: Azotobacter vinelandii CA (Prokaryotes > Bacteria > other Gammaproteobacteria > Azotobacter)
Projected from a reference pathway through KEGG orthologs, so not all of it need apply to this organism.

Reaction sequence 1 (genes listed for only part of it)
(1) Triacylglycerol => 1,2-Diacyl-sn-glycerol. Triacylglycerol + H2O <=> 1,2-Diacyl-sn-glycerol + Fatty acid (R02250, EC 3.1.1.3). Catalysed by triacylglycerol lipase: AvCA_06840.
(2) 1,2-Diacyl-sn-glycerol => 1-Acylglycerol. 1,2-Diacyl-sn-glycerol + H2O <=> 1-Acylglycerol + Fatty acid (R02687, EC 3.1.1.3). Catalysed by triacylglycerol lipase: AvCA_06840.
(3) 1-Acylglycerol => Glycerol. Reaction R01351. No gene is listed for this step.

Further reactions
1-Acyl-sn-glycerol 3-phosphate => Phosphatidate. Phosphatidate + CoA <=> 1-Acyl-sn-glycerol 3-phosphate + Acyl-CoA (R02241, EC 2.3.1.51). Catalysed by 1-acyl-sn-glycerol-3-phosphate acyltransferase: hdtS (AvCA_00080).
Glycerol => sn-Glycerol 3-phosphate. ATP + Glycerol <=> ADP + sn-Glycerol 3-phosphate (R00847, EC 2.7.1.30). Catalysed by glycerol kinase: glpK (AvCA_45710).
Acyl phosphate + sn-Glycerol 3-phosphate => 1-Acyl-sn-glycerol 3-phosphate. Acyl phosphate + sn-Glycerol 3-phosphate <=> 1-Acyl-sn-glycerol 3-phosphate + Orthophosphate (R12241, EC 2.3.1.275). Catalysed by acyl phosphate:glycerol-3-phosphate acyltransferase: AvCA_46960.
1,2-Diacyl-sn-glycerol => Phosphatidate. ATP + 1,2-Diacyl-sn-glycerol <=> ADP + Phosphatidate (R02240, EC 2.7.1.107). Catalysed by diacylglycerol kinase (ATP): AvCA_19800.
Digalactosyl-diacylglycerol => 1,2-Diacyl-3-beta-D-galactosyl-sn-glycerol. Digalactosyl-diacylglycerol + H2O <=> 1,2-Diacyl-3-beta-D-galactosyl-sn-glycerol + D-Galactose (R04470, EC 3.2.1.22). Catalysed by alpha-galactosidase: melA (AvCA_51420); alpha-galactosidase: AvCA_51410.
1,2-Diacyl-sn-glycerol => 1,2-Diacyl-3-alpha-D-glucosyl-sn-glycerol. UDP-glucose + 1,2-Diacyl-sn-glycerol <=> UDP + 1,2-Diacyl-3-alpha-D-glucosyl-sn-glycerol (R10850, EC 2.4.1.337). Catalysed by 1,2-diacylglycerol 3-alpha-glucosyltransferase/glucuronosyltransferase: AvCA_32760.
Glycerol <=> Glycerone. Glycerol + NAD+ <=> Glycerone + NADH + H+ (R01034, EC 1.1.1.6). Catalysed by glycerol dehydrogenase: AvCA_39990.
Glycerone => Glycerone phosphate. Phosphoenolpyruvate + Glycerone <=> Pyruvate + Glycerone phosphate (R01012, EC 2.7.1.121). Catalysed by phosphoenolpyruvate---glycerone phosphotransferase subunit DhaK: AvCA_22060; phosphoenolpyruvate---glycerone phosphotransferase subunit DhaL: AvCA_22050.
D-Glyceraldehyde <=> D-Glycerate. D-Glyceraldehyde + NAD+ + H2O <=> D-Glycerate + NADH + H+ (R01752, EC 1.2.1.3). Catalysed by aldehyde dehydrogenase (NAD+): AvCA_18440.
D-Glycerate => 2-Phospho-D-glycerate. D-Glycerate + ATP <=> 2-Phospho-D-glycerate + ADP (R08572, EC 2.7.1.165). Catalysed by glycerate 2-kinase: yhaD (AvCA_43390).
Glycerol <=> D-Glyceraldehyde. Glycerol + NADP+ <=> D-Glyceraldehyde + NADPH + H+ (R01041, EC 1.1.1.2). Catalysed by alcohol dehydrogenase (NADP+): AvCA_32390, AvCA_35470.
Acyl-[acyl-carrier protein] => Acyl phosphate. Acyl-[acyl-carrier protein] + Orthophosphate <=> Acyl phosphate + Acyl-carrier protein (R12240, EC 2.3.1.274). Catalysed by phosphate acyltransferase: plsX (AvCA_14900).

This pathway is Glycerolipid metabolism - Azotobacter vinelandii CA.
KEGG pathway avl00561
Class: Metabolism > Lipid metabolism
